A KEGG organism pathway
Organism: Apteryx mantelli mantelli (North Island brown kiwi) (Eukaryotes > Animals > Birds > Palaeognathae) (part 2 of 11)
The steps and any description are KEGG's general ones. This genome's genes are matched to them by orthology.

[Reaction sequence 8]
4) From the product of step 2: (GlcNAc)4 (Man)3 (Asn)1 <=> (GlcNAc)5 (Man)3 (Asn)1. UDP-N-acetyl-D-glucosamine + G00015 <=> UDP + G00020 (R05987, EC 2.4.1.145). Catalysed by alpha-1,3-mannosylglycoprotein beta-1,4-N-acetylglucosaminyltransferase A/B: MGAT4D (106491859), MGAT4B (106493437), MGAT4A (106493958).
5) (GlcNAc)5 (Man)3 (Asn)1 <=> (GlcNAc)6 (Man)3 (Asn)1. UDP-N-acetyl-D-glucosamine + G00020 <=> UDP + G00021 (R05991, EC 2.4.1.155). Catalysed by alpha-1,3(6)-mannosylglycoprotein beta-1,6-N-acetyl-glucosaminyltransferase: MGAT5 (106498453); mannosyl alpha-1,6-glycoprotein beta-1,6-N-acetyl-glucosaminyltransferase, isozyme B: MGAT5B (106489150).
6) (GlcNAc)6 (Man)3 (Asn)1 <=> (GlcNAc)7 (Man)3 (Asn)1. UDP-N-acetyl-D-glucosamine + G00021 <=> UDP + G00022 (R05992, EC 2.4.1.201). Catalysed by alpha-1,3-mannosylglycoprotein beta-1,4-N-acetylglucosaminyltransferase C: 106485644, MGAT4C (106488510).
7) From the product of step 2: (GlcNAc)4 (Man)3 (Asn)1 <=> Core fucose. GDP-L-fucose + G00015 <=> GDP + Core fucose (R05988, EC 2.4.1.68). Catalysed by glycoprotein 6-alpha-L-fucosyltransferase: FUT8 (106498302).
8) Core fucose <=> (Gal)2 (GlcNAc)4 (LFuc)1 (Man)3 (Asn)1. 2 UDP-D-galactose + Core fucose <=> 2 UDP + G00017 (R05989, EC 2.4.1.38). Catalysed by beta-1,4-galactosyltransferase 1: B4GALT1 (106486901); beta-1,4-galactosyltransferase 2: B4GALT2 (106484931); beta-1,4-galactosyltransferase 3: 106490693, B4GALT3 (106500494).
9) (Gal)2 (GlcNAc)4 (LFuc)1 (Man)3 (Asn)1 <=> DS 3. 2 CMP-N-acetylneuraminate + G00017 <=> 2 CMP + DS 3 (R05990, EC 2.4.3.1). Catalysed by beta-galactoside alpha-2,6-sialyltransferase (sialyltransferase 1): ST6GAL1 (106496189).

[Reaction sequence 9]
1) AMP <=> IMP. AMP + H2O <=> IMP + Ammonia (R00181, EC 3.5.4.6). Catalysed by AMP deaminase: AMPD1 (106485265), AMPD2 (106496940), AMPD3 (106497119).
2) IMP <=> Inosine. IMP + H2O <=> Inosine + Orthophosphate (R01126, EC 3.1.3.5). Catalysed by 5'-nucleotidase: NT5C (106485685), NT5M (106487295), NT5C1A (106493289), NT5C2 (106494681), 106494751, 106497037; 5'-nucleotidase: NT5E (106489586).
3) From the substrate of step 1: AMP <=> Adenosine. AMP + H2O <=> Adenosine + Orthophosphate (R00183, EC 3.1.3.5). Catalysed by 5'-nucleotidase: NT5C, NT5M, NT5C1A, NT5C2, 106494751, 106497037; 5'-nucleotidase: NT5E.
4) Adenosine <=> Inosine. Adenosine + H2O <=> Inosine + Ammonia (R01560, EC 3.5.4.4). Catalysed by adenosine deaminase: ADA (106500118); purine-nucleoside/S-methyl-5'-thioadenosine phosphorylase / adenosine deaminase: LACC1 (106489185); adenosine deaminase CECR1: CECR1 (106488944).
5) Inosine <=> Hypoxanthine. Inosine + Orthophosphate <=> Hypoxanthine + alpha-D-Ribose 1-phosphate (R01863, EC 2.4.2.1). Catalysed by purine-nucleoside phosphorylase: PNP (106489390); purine-nucleoside/S-methyl-5'-thioadenosine phosphorylase / adenosine deaminase: LACC1.
6) Hypoxanthine <=> Xanthine. Hypoxanthine + NAD+ + H2O <=> Xanthine + NADH + H+ (R01768, EC 1.17.1.4). Catalysed by xanthine dehydrogenase/oxidase: XDH (106482734). Alternatively: Hypoxanthine + Oxygen + H2O <=> Xanthine + Hydrogen peroxide (R01769, EC 1.17.3.2). Catalysed by xanthine dehydrogenase/oxidase: XDH.
7) Xanthine <=> Urate. Xanthine + NAD+ + H2O <=> Urate + NADH + H+ (R02103, EC 1.17.1.4). Catalysed by xanthine dehydrogenase/oxidase: XDH. Alternatively: Xanthine + H2O + Oxygen <=> Urate + Hydrogen peroxide (R02107, EC 1.17.3.2). Catalysed by xanthine dehydrogenase/oxidase: XDH.

[Reaction sequence 10]
1) ADP <=> dADP. dADP + Thioredoxin disulfide + H2O <=> Thioredoxin + ADP (R02017, EC 1.17.4.1). Catalysed by ribonucleoside-diphosphate reductase subunit M1: RRM1 (106489774); ribonucleoside-diphosphate reductase subunit M2: RRM2B (106483902), RRM2 (106494774).
2) dADP <=> dATP. ATP + dADP <=> ADP + dATP (R01137, EC 2.7.4.6). Catalysed by nucleoside-diphosphate kinase: NME7 (106490662), NME2 (106493141), 106493142, NME6 (106496137), NME3 (106499992), NME4 (106500001); adenylate/nucleoside-diphosphate kinase: AK9 (106489620).
3) New starting compound: GDP <=> dGDP. dGDP + Thioredoxin disulfide + H2O <=> GDP + Thioredoxin (R02019, EC 1.17.4.1). Catalysed by ribonucleoside-diphosphate reductase subunit M1: RRM1; ribonucleoside-diphosphate reductase subunit M2: RRM2B, RRM2.
4) dGDP <=> dGTP. ATP + dGDP <=> ADP + dGTP (R01857, EC 2.7.4.6). Catalysed by nucleoside-diphosphate kinase: NME7, NME2, 106493142, NME6, NME3, NME4; adenylate/nucleoside-diphosphate kinase: AK9.
5) New starting compound: CDP <=> dCDP. dCDP + Thioredoxin disulfide + H2O <=> Thioredoxin + CDP (R02024, EC 1.17.4.1). Catalysed by ribonucleoside-diphosphate reductase subunit M1: RRM1; ribonucleoside-diphosphate reductase subunit M2: RRM2B, RRM2.
6) dCDP <=> dCTP. ATP + dCDP <=> ADP + dCTP (R02326, EC 2.7.4.6). Catalysed by nucleoside-diphosphate kinase: NME7, NME2, 106493142, NME6, NME3, NME4; adenylate/nucleoside-diphosphate kinase: AK9.
7) New starting compound: UDP <=> dUDP. dUDP + Thioredoxin disulfide + H2O <=> Thioredoxin + UDP (R02018, EC 1.17.4.1). Catalysed by ribonucleoside-diphosphate reductase subunit M1: RRM1; ribonucleoside-diphosphate reductase subunit M2: RRM2B, RRM2.
8) dUDP <=> dUTP. ATP + dUDP <=> ADP + dUTP (R02331, EC 2.7.4.6). Catalysed by nucleoside-diphosphate kinase: NME7, NME2, 106493142, NME6, NME3, NME4; adenylate/nucleoside-diphosphate kinase: AK9.

[Reaction sequence 11]
1) Oxaloacetate + Acetyl-CoA <=> Citrate. Citrate + CoA <=> Acetyl-CoA + H2O + Oxaloacetate (R00351, EC 2.3.3.1). Catalysed by citrate synthase: CS (106482127).
2) Citrate <=> Isocitrate. Citrate <=> cis-Aconitate + H2O (R01325, EC 4.2.1.3). Catalysed by aconitate hydratase: ACO1 (106486928), ACO2 (106488619). Then: Isocitrate <=> cis-Aconitate + H2O (R01900, EC 4.2.1.3). Catalysed by aconitate hydratase: ACO1, ACO2. Alternatively: Citrate <=> Isocitrate (R01324, EC 4.2.1.3). Catalysed by aconitate hydratase: ACO1, ACO2.
3) Isocitrate <=> 2-Oxoglutarate. Isocitrate + NADP+ <=> Oxalosuccinate + NADPH + H+ (R01899, EC 1.1.1.42). Catalysed by isocitrate dehydrogenase: IDH1 (106492466), IDH2 (106496838). Then: Oxalosuccinate <=> 2-Oxoglutarate + CO2 (R00268, EC 1.1.1.42). Catalysed by isocitrate dehydrogenase: IDH1, IDH2. Alternatively: Isocitrate + NADP+ <=> 2-Oxoglutarate + CO2 + NADPH + H+ (R00267, EC 1.1.1.42). Catalysed by isocitrate dehydrogenase: IDH1, IDH2. Alternatively: Isocitrate + NAD+ <=> 2-Oxoglutarate + CO2 + NADH + H+ (R00709, EC 1.1.1.41). Catalysed by isocitrate dehydrogenase (NAD+): IDH3B (106485317), IDH3A (106496514).

[Reaction sequence 12 (genes listed for only part of it)]
1) UDP-glucose <=> UDP-glucuronate. UDP-glucose + H2O + 2 NAD+ <=> UDP-glucuronate + 2 NADH + 2 H+ (R00286, EC 1.1.1.22). Catalysed by UDPglucose 6-dehydrogenase: UGDH (106490190), 106494303.
2) UDP-glucuronate <=> beta-D-Glucuronoside. UDP-glucuronate + ROH <=> UDP + beta-D-Glucuronoside (R01383, EC 2.4.1.17). Catalysed by glucuronosyltransferase: 106484351, 106489331.
3) beta-D-Glucuronoside <=> D-Glucuronate. H2O + beta-D-Glucuronoside <=> D-Glucuronate + Alcohol (R01478, EC 3.2.1.31). Catalysed by beta-glucuronidase: GUSB (106495347); klotho: KL (106500422).
4) D-Glucuronate <=> L-Gulonate. L-Gulonate + NADP+ <=> D-Glucuronate + NADPH + H+ (R01481, EC 1.1.1.2). Catalysed by alcohol dehydrogenase (NADP+): AKR1A1 (106485925).
5) L-Gulonate <=> 3-Dehydro-L-gulonate. L-Gulonate + NAD+ <=> 3-Dehydro-L-gulonate + NADH + H+ (R02640, EC 1.1.1.45). Catalysed by L-gulonate 3-dehydrogenase: CRYL1 (106500417).
6) 3-Dehydro-L-gulonate <=> L-Xylulose. Reaction R01905. No gene is listed for this step.
7) L-Xylulose <=> Xylitol. Xylitol + NADP+ <=> L-Xylulose + NADPH + H+ (R01904, EC 1.1.1.10). Catalysed by L-xylulose reductase: DCXR (106487095).
8) Xylitol <=> D-Xylulose. Xylitol + NAD+ <=> D-Xylulose + NADH + H+ (R01896, EC 1.1.1.14). Catalysed by L-iditol 2-dehydrogenase: SORD (106487986).
9) D-Xylulose <=> D-Xylulose 5-phosphate. ATP + D-Xylulose <=> ADP + D-Xylulose 5-phosphate (R01639, EC 2.7.1.17). Catalysed by xylulokinase: XYLB (106490272).

[Reaction sequence 13 (genes listed for only part of it)]
1) Heparan sulfate <=> (GlcA)2 (GlcN)1 (GlcNAc)1 (LIdoA)1 (S)4. Heparan sulfate + H2O <=> Heparan sulfate + G13034 (R07811, EC 3.2.1.166, 3.2.1.-). Catalysed by heparanase: HPSE (106494822); heparanase 2: HPSE2 (106494693).
2) (GlcA)2 (GlcN)1 (GlcNAc)1 (LIdoA)1 (S)4 <=> (GlcA)2 (GlcN)1 (GlcNAc)1 (LIdoA)1 (S)3. G13034 + H2O <=> G13035 + Sulfate (R07812, EC 3.1.6.13). Catalysed by iduronate 2-sulfatase: IDS (106487578).
3) (GlcA)2 (GlcN)1 (GlcNAc)1 (LIdoA)1 (S)3 <=> (GlcA)2 (GlcN)1 (GlcNAc)1 (S)3. G13035 + H2O <=> G13036 + L-Iduronic acid (R07813, EC 3.2.1.76). Catalysed by L-iduronidase: IDUA (106482506).
4) (GlcA)2 (GlcN)1 (GlcNAc)1 (S)3 <=> (GlcA)2 (GlcN)1 (GlcNAc)1 (S)2. G13036 + H2O <=> G13037 + Sulfate (R07814, EC 3.10.1.1). Catalysed by N-sulfoglucosamine sulfohydrolase: 106484733, SGSH (106485998).
5) (GlcA)2 (GlcN)1 (GlcNAc)1 (S)2 <=> (GlcA)2 (GlcNAc)2 (S)2. Acetyl-CoA + G13037 <=> CoA + G13038 (R07815, EC 2.3.1.78). Catalysed by heparan-alpha-glucosaminide N-acetyltransferase: HGSNAT (106484356).
6) (GlcA)2 (GlcNAc)2 (S)2 <=> (GlcA)2 (GlcNAc)1 (S)2. G13038 + H2O <=> G13039 + N-Acetyl-D-glucosamine (R07816, EC 3.2.1.50). Catalysed by alpha-N-acetylglucosaminidase: NAGLU (106491087).
7) (GlcA)2 (GlcNAc)1 (S)2 <=> (GlcA)2 (GlcNAc)1 (S)1. Reaction R07817. No gene is listed for this step.
8) (GlcA)2 (GlcNAc)1 (S)1 <=> (GlcA)1 (GlcNAc)1 (S)1. G13040 + H2O <=> G09660 + D-Glucuronate (R07818, EC 3.2.1.31). Catalysed by beta-glucuronidase: GUSB.
9) (GlcA)1 (GlcNAc)1 (S)1 <=> (GlcA)1 (GlcNAc)1. G09660 + H2O <=> G02632 + Sulfate (R07819, EC 3.1.6.14). Catalysed by N-acetylglucosamine-6-sulfatase: GNS (106488739).

[Reaction sequence 14]
1) Glycine <=> 5-Aminolevulinate. Succinyl-CoA + Glycine <=> 5-Aminolevulinate + CoA + CO2 (R00830, EC 2.3.1.37). Catalysed by 5-aminolevulinate synthase: ALAS1 (106487066).
2) 5-Aminolevulinate <=> Porphobilinogen. 2 5-Aminolevulinate <=> Porphobilinogen + 2 H2O (R00036, EC 4.2.1.24). Catalysed by porphobilinogen synthase: 106489344.
3) Porphobilinogen <=> Hydroxymethylbilane. 4 Porphobilinogen + H2O <=> Hydroxymethylbilane + 4 Ammonia (R00084, EC 2.5.1.61). Catalysed by hydroxymethylbilane synthase: HMBS (106485201).
4) Hydroxymethylbilane <=> Uroporphyrinogen III. Hydroxymethylbilane <=> Uroporphyrinogen III + H2O (R03165, EC 4.2.1.75). Catalysed by uroporphyrinogen-III synthase: UROS (106486375).
5) Uroporphyrinogen III <=> Coproporphyrinogen III. Uroporphyrinogen III <=> Coproporphyrinogen III + 4 CO2 (R03197, EC 4.1.1.37). Catalysed by uroporphyrinogen decarboxylase: UROD (106496571).
6) Coproporphyrinogen III <=> Protoporphyrinogen IX. Coproporphyrinogen III + Oxygen <=> Protoporphyrinogen IX + 2 CO2 + 2 H2O (R03220, EC 1.3.3.3). Catalysed by coproporphyrinogen III oxidase: CPOX (106490720).
7) Protoporphyrinogen IX <=> Protoporphyrin. Protoporphyrinogen IX + 3 Oxygen <=> Protoporphyrin + 3 Hydrogen peroxide (R03222, EC 1.3.3.4). Catalysed by protoporphyrinogen/coproporphyrinogen III oxidase: 106500495.
8) Protoporphyrin <=> Heme. Protoporphyrin + Fe2+ <=> Heme + 2 H+ (R00310, EC 4.98.1.1). Catalysed by protoporphyrin/coproporphyrin ferrochelatase: 106487119.

[Reaction sequence 15]
1) D-Glucose 1-phosphate <=> UDP-glucose. UTP + D-Glucose 1-phosphate <=> Diphosphate + UDP-glucose (R00289, EC 2.7.7.9). Catalysed by UTP--glucose-1-phosphate uridylyltransferase: UGP2 (106499930).
2) UDP-glucose <=> UDP-glucuronate. Reaction R00286 (UGDH, 106494303), as in step 1 of reaction sequence 12.
3) UDP-glucuronate <=> beta-D-Glucuronoside. Reaction R01383 (106484351, 106489331), as in step 2 of reaction sequence 12.
4) beta-D-Glucuronoside <=> D-Glucuronate. Reaction R01478 (GUSB, KL), as in step 3 of reaction sequence 12.
5) D-Glucuronate <=> L-Gulonate. Reaction R01481 (AKR1A1), as in step 4 of reaction sequence 12.
6) L-Gulonate <=> L-Gulono-1,4-lactone. L-Gulono-1,4-lactone + H2O <=> L-Gulonate (R02933, EC 3.1.1.17). Catalysed by gluconolactonase: 106490874, 106490885.
7) L-Gulono-1,4-lactone => Ascorbate. L-Gulono-1,4-lactone + Oxygen <=> L-xylo-Hexulonolactone + Hydrogen peroxide (R03184, EC 1.1.3.8). Catalysed by L-gulonolactone oxidase: 106486384. Then: Ascorbate <=> L-xylo-Hexulonolactone (R00647). Non-enzymatic. Alternatively: L-Gulono-1,4-lactone + Oxygen <=> Ascorbate + Hydrogen peroxide (R10053, EC 1.1.3.8). Catalysed by L-gulonolactone oxidase: 106486384.

[Reaction sequence 16]
1) L-Tryptophan <=> L-Formylkynurenine. L-Tryptophan + Oxygen <=> L-Formylkynurenine (R00678, EC 1.13.11.11, 1.13.11.52). Catalysed by tryptophan 2,3-dioxygenase: TDO2 (106491876); indoleamine 2,3-dioxygenase: 106487770.
2) L-Formylkynurenine <=> L-Kynurenine. L-Formylkynurenine + H2O <=> Formate + L-Kynurenine (R01959, EC 3.5.1.9). Catalysed by arylformamidase: AFMID (106487109).
3) L-Kynurenine <=> 3-Hydroxy-L-kynurenine. L-Kynurenine + Oxygen + NADPH + H+ <=> 3-Hydroxy-L-kynurenine + NADP+ + H2O (R01960, EC 1.14.13.9). Catalysed by kynurenine 3-monooxygenase: KMO (106492317).
4) 3-Hydroxy-L-kynurenine <=> 3-Hydroxyanthranilate. 3-Hydroxy-L-kynurenine + H2O <=> 3-Hydroxyanthranilate + L-Alanine (R02668, EC 3.7.1.3). Catalysed by kynureninase: KYNU (106498439).
5) 3-Hydroxyanthranilate <=> 2-Amino-3-carboxymuconate semialdehyde. 3-Hydroxyanthranilate + Oxygen <=> 2-Amino-3-carboxymuconate semialdehyde (R02665, EC 1.13.11.6). Catalysed by 3-hydroxyanthranilate 3,4-dioxygenase: HAAO (106490387).
6) 2-Amino-3-carboxymuconate semialdehyde <=> 2-Aminomuconate semialdehyde. 2-Amino-3-carboxymuconate semialdehyde <=> 2-Aminomuconate semialdehyde + CO2 (R04323, EC 4.1.1.45). Catalysed by aminocarboxymuconate-semialdehyde decarboxylase: ACMSD (106498436).
7) 2-Aminomuconate semialdehyde <=> 2-Aminomuconate. 2-Aminomuconate semialdehyde + NAD+ + H2O <=> 2-Aminomuconate + H+ + NADH (R03889, EC 1.2.1.32). Catalysed by aminomuconate-semialdehyde dehydrogenase: ALDH8A1 (106497914).

[Reaction sequence 17]
1) Cholesterol <=> 20alpha-Hydroxycholesterol. Cholesterol + Oxygen + 2 H+ + 2 Reduced adrenal ferredoxin <=> 20alpha-Hydroxycholesterol + H2O + 2 Oxidized adrenal ferredoxin (R01454, EC 1.14.15.6). Catalysed by cholesterol monooxygenase (side-chain-cleaving): 106487382.
2) 20alpha-Hydroxycholesterol <=> 20alpha,22beta-Dihydroxycholesterol. 20alpha-Hydroxycholesterol + Oxygen + 2 Reduced adrenal ferredoxin + 2 H+ <=> 20alpha,22beta-Dihydroxycholesterol + H2O + 2 Oxidized adrenal ferredoxin (R04854, EC 1.14.15.6). Catalysed by cholesterol monooxygenase (side-chain-cleaving): 106487382.
3) From the substrate of step 1: Cholesterol <=> 22(R)-Hydroxycholesterol. Cholesterol + Oxygen + 2 Reduced adrenal ferredoxin + 2 H+ <=> 22(R)-Hydroxycholesterol + H2O + 2 Oxidized adrenal ferredoxin (R02723, EC 1.14.15.6). Catalysed by cholesterol monooxygenase (side-chain-cleaving): 106487382.
4) 22(R)-Hydroxycholesterol <=> 20alpha,22beta-Dihydroxycholesterol. 22(R)-Hydroxycholesterol + Oxygen + 2 Reduced adrenal ferredoxin + 2 H+ <=> 20alpha,22beta-Dihydroxycholesterol + H2O + 2 Oxidized adrenal ferredoxin (R04855, EC 1.14.15.6). Catalysed by cholesterol monooxygenase (side-chain-cleaving): 106487382.
5) 20alpha,22beta-Dihydroxycholesterol <=> Pregnenolone. 20alpha,22beta-Dihydroxycholesterol + Oxygen + 2 Reduced adrenal ferredoxin + 2 H+ <=> 4-Methylpentanal + Pregnenolone + 2 H2O + 2 Oxidized adrenal ferredoxin (R03933, EC 1.14.15.6). Catalysed by cholesterol monooxygenase (side-chain-cleaving): 106487382.
6) Pregnenolone <=> Progesterone. Pregnenolone + NAD+ <=> Progesterone + NADH + H+ (R02216, EC 1.1.1.145, 5.3.3.1). Catalysed by 3beta-hydroxy-Delta5-steroid dehydrogenase / steroid Delta-isomerase: 106497227.

[Reaction sequence 18]
1) Pregnenolone <=> 17alpha-Hydroxypregnenolone. Pregnenolone + [Reduced NADPH---hemoprotein reductase] + Oxygen <=> 17alpha-Hydroxypregnenolone + [Oxidized NADPH---hemoprotein reductase] + H2O (R03783, EC 1.14.14.19). Catalysed by steroid 17alpha-monooxygenase / 17alpha-hydroxyprogesterone deacetylase: 106494668.
2) 17alpha-Hydroxypregnenolone <=> Dehydroepiandrosterone. 17alpha-Hydroxypregnenolone + [Reduced NADPH---hemoprotein reductase] + Oxygen <=> Dehydroepiandrosterone + Acetate + [Oxidized NADPH---hemoprotein reductase] + H2O (R08517, EC 1.14.14.32). Catalysed by steroid 17alpha-monooxygenase / 17alpha-hydroxyprogesterone deacetylase: 106494668.
3) Dehydroepiandrosterone <=> Androstenedione. Dehydroepiandrosterone + NAD+ <=> Androstenedione + NADH + H+ (R01837, EC 1.1.1.145, 5.3.3.1). Catalysed by 3beta-hydroxy-Delta5-steroid dehydrogenase / steroid Delta-isomerase: 106497227.
4) Androstenedione <=> 19-Hydroxyandrost-4-ene-3,17-dione. Androstenedione + [Reduced NADPH---hemoprotein reductase] + Oxygen <=> 19-Hydroxyandrost-4-ene-3,17-dione + [Oxidized NADPH---hemoprotein reductase] + H2O (R01840, EC 1.14.14.14). Catalysed by aromatase: 106496434.
5) 19-Hydroxyandrost-4-ene-3,17-dione <=> 19-Oxoandrost-4-ene-3,17-dione. 19-Hydroxyandrost-4-ene-3,17-dione + [Reduced NADPH---hemoprotein reductase] + Oxygen <=> 19-Oxoandrost-4-ene-3,17-dione + [Oxidized NADPH---hemoprotein reductase] + 2 H2O (R04759, EC 1.14.14.14). Catalysed by aromatase: 106496434.
6) 19-Oxoandrost-4-ene-3,17-dione <=> Estrone. 19-Oxoandrost-4-ene-3,17-dione + Oxygen + [Reduced NADPH---hemoprotein reductase] <=> Estrone + Formate + [Oxidized NADPH---hemoprotein reductase] + H2O (R02351, EC 1.14.14.14). Catalysed by aromatase: 106496434.

[Reaction sequence 19 (genes listed for only part of it)]
1) 4-Hydroxybenzoate + all-trans-Polyprenyl diphosphate <=> 4-Hydroxy-3-polyprenylbenzoate. all-trans-Polyprenyl diphosphate + 4-Hydroxybenzoate <=> 4-Hydroxy-3-polyprenylbenzoate + Diphosphate (R05000, EC 2.5.1.39). Catalysed by 4-hydroxybenzoate polyprenyltransferase: COQ2 (106494829).
2) 4-Hydroxy-3-polyprenylbenzoate <=> 3,4-Dihydroxy-5-polyprenylbenzoate. 4-Hydroxy-3-polyprenylbenzoate + 2 Reduced [2Fe-2S] ferredoxin + Oxygen + 2 H+ <=> 3,4-Dihydroxy-5-polyprenylbenzoate + 2 Oxidized [2Fe-2S] ferredoxin + H2O (R08770, EC 1.14.15.45). Catalysed by 4-hydroxy-3-polyprenylbenzoate 5-hydroxylase / 2-methoxy-6-polyprenylphenol 4-hydroxylase: COQ6 (106483043).
3) 3,4-Dihydroxy-5-polyprenylbenzoate <=> 3-Methoxy-4-hydroxy-5-polyprenylbenzoate. 3,4-Dihydroxy-5-polyprenylbenzoate + S-Adenosyl-L-methionine <=> 3-Methoxy-4-hydroxy-5-polyprenylbenzoate + S-Adenosyl-L-homocysteine (R08771, EC 2.1.1.114). Catalysed by polyprenyldihydroxybenzoate methyltransferase / 3-demethylubiquinol 3-O-methyltransferase: COQ3 (106489741).
4) 3-Methoxy-4-hydroxy-5-polyprenylbenzoate <=> 2-Polyprenyl-6-methoxyphenol. 3-Methoxy-4-hydroxy-5-polyprenylbenzoate <=> 2-Polyprenyl-6-methoxyphenol + CO2 (R08772, EC 4.1.1.130). Catalysed by 4-hydroxy-3-methoxy-5-polyprenylbenzoate decarboxylase: 106495228, 106495236.
5) 2-Polyprenyl-6-methoxyphenol <=> 2-Methoxy-6-all-trans-polyprenyl-1,4-benzoquinol. 2-Polyprenyl-6-methoxyphenol + 2 Reduced [2Fe-2S] ferredoxin + Oxygen + 2 H+ <=> 2-Methoxy-6-all-trans-polyprenyl-1,4-benzoquinol + 2 Oxidized [2Fe-2S] ferredoxin + H2O (R13426, EC 1.14.15.46). Catalysed by 4-hydroxy-3-polyprenylbenzoate 5-hydroxylase / 2-methoxy-6-polyprenylphenol 4-hydroxylase: COQ6.
6) 2-Methoxy-6-all-trans-polyprenyl-1,4-benzoquinol <=> 5-Methoxy-2-methyl-3-(all-trans-polyprenyl)benzene-1,4-diol. S-Adenosyl-L-methionine + 2-Methoxy-6-all-trans-polyprenyl-1,4-benzoquinol <=> S-Adenosyl-L-homocysteine + 5-Methoxy-2-methyl-3-(all-trans-polyprenyl)benzene-1,4-diol (R09737, EC 2.1.1.201). Catalysed by 2-methoxy-6-polyprenyl-1,4-benzoquinol methylase: COQ5 (106486307).
7) 5-Methoxy-2-methyl-3-(all-trans-polyprenyl)benzene-1,4-diol => 2-Polyprenyl-3-methyl-6-methoxy-1,4-benzoquinone. Reaction R13456. No gene is listed for this step.
8) 2-Polyprenyl-3-methyl-6-methoxy-1,4-benzoquinone <=> 2-Polyprenyl-3-methyl-5-hydroxy-6-methoxy-1,4-benzoquinone. Reaction R13408. No gene is listed for this step.
9) 2-Polyprenyl-3-methyl-5-hydroxy-6-methoxy-1,4-benzoquinone <=> Ubiquinone. 2-Polyprenyl-3-methyl-5-hydroxy-6-methoxy-1,4-benzoquinone + S-Adenosyl-L-methionine <=> Ubiquinone + S-Adenosyl-L-homocysteine (R08781, EC 2.1.1.64). Catalysed by polyprenyldihydroxybenzoate methyltransferase / 3-demethylubiquinol 3-O-methyltransferase: COQ3.

[Reaction sequence 20]
1) Uracil <=> 5,6-Dihydrouracil. 5,6-Dihydrouracil + NADP+ <=> Uracil + NADPH + H+ (R00978, EC 1.3.1.2). Catalysed by dihydropyrimidine dehydrogenase (NADP+): DPYD (106499764).
2) 5,6-Dihydrouracil <=> 3-Ureidopropionate. 5,6-Dihydrouracil + H2O <=> 3-Ureidopropionate (R02269, EC 3.5.2.2). Catalysed by dihydropyrimidinase: DPYS (106494403).
3) 3-Ureidopropionate <=> beta-Alanine. 3-Ureidopropionate + H2O <=> beta-Alanine + CO2 + Ammonia (R00905, EC 3.5.1.6). Catalysed by beta-ureidopropionase: UPB1 (106486317).
4) New starting compound: Thymine <=> (R)-5,6-Dihydrothymine. (R)-5,6-Dihydrothymine + NADP+ <=> Thymine + NADPH + H+ (R01415, EC 1.3.1.2). Catalysed by dihydropyrimidine dehydrogenase (NADP+): DPYD.
5) (R)-5,6-Dihydrothymine <=> (R)-3-Ureidoisobutyrate. (R)-5,6-Dihydrothymine + H2O <=> (R)-3-Ureidoisobutyrate (R03055, EC 3.5.2.2). Catalysed by dihydropyrimidinase: DPYS.
6) (R)-3-Ureidoisobutyrate <=> (R)-3-Amino-2-methylpropanoate. (R)-3-Ureidoisobutyrate + H2O <=> (R)-3-Amino-2-methylpropanoate + CO2 + Ammonia (R04666, EC 3.5.1.6). Catalysed by beta-ureidopropionase: UPB1.

[Reaction sequence 21]
1) L-Tyrosine <=> 3-(4-Hydroxyphenyl)pyruvate. L-Tyrosine + 2-Oxoglutarate <=> 3-(4-Hydroxyphenyl)pyruvate + L-Glutamate (R00734, EC 2.6.1.1, 2.6.1.5). Catalysed by tyrosine aminotransferase: TAT (106498813); aspartate aminotransferase, cytoplasmic: GOT1 (106494692); aspartate aminotransferase, mitochondrial: 106489383, 106489394. Alternatively: L-Tyrosine + H2O + Oxygen <=> 3-(4-Hydroxyphenyl)pyruvate + Ammonia + Hydrogen peroxide (R00729, EC 1.4.3.2). Catalysed by L-amino-acid oxidase: IL4I1 (106482065).
2) 3-(4-Hydroxyphenyl)pyruvate <=> Homogentisate. 3-(4-Hydroxyphenyl)pyruvate + Oxygen <=> Homogentisate + CO2 (R02521, EC 1.13.11.27). Catalysed by 4-hydroxyphenylpyruvate dioxygenase: HPD (106495667).
3) Homogentisate <=> 4-Maleylacetoacetate. Homogentisate + Oxygen <=> 4-Maleylacetoacetate (R02519, EC 1.13.11.5). Catalysed by homogentisate 1,2-dioxygenase: HGD (106497281).
4) 4-Maleylacetoacetate <=> 4-Fumarylacetoacetate (R03181, EC 5.2.1.2). Catalysed by maleylacetoacetate isomerase: GSTZ1 (106482891).
5) 4-Fumarylacetoacetate <=> Acetoacetate + Fumarate. Acetoacetate + Fumarate <=> 4-Fumarylacetoacetate + H2O (R01364, EC 3.7.1.2). Catalysed by fumarylacetoacetase: FAH (106497472).

[Reaction sequence 22]
1) GTP <=> Formamidopyrimidine nucleoside triphosphate. GTP + H2O <=> Formamidopyrimidine nucleoside triphosphate (R00428, EC 3.5.4.16). Catalysed by GTP cyclohydrolase IA: GCH1 (106493662).
2) Formamidopyrimidine nucleoside triphosphate <=> 2,5-Diaminopyrimidine nucleoside triphosphate. Formamidopyrimidine nucleoside triphosphate + H2O <=> 2,5-Diaminopyrimidine nucleoside triphosphate + Formate (R05046, EC 3.5.4.16). Catalysed by GTP cyclohydrolase IA: GCH1.
3) 2,5-Diaminopyrimidine nucleoside triphosphate <=> 2,5-Diamino-6-(5'-triphosphoryl-3',4'-trihydroxy-2'-oxopentyl)-amino-4-oxopyrimidine (R05048, EC 3.5.4.16). Catalysed by GTP cyclohydrolase IA: GCH1.
4) 2,5-Diamino-6-(5'-triphosphoryl-3',4'-trihydroxy-2'-oxopentyl)-amino-4-oxopyrimidine <=> 7,8-Dihydroneopterin 3'-triphosphate. 7,8-Dihydroneopterin 3'-triphosphate + H2O <=> 2,5-Diamino-6-(5'-triphosphoryl-3',4'-trihydroxy-2'-oxopentyl)-amino-4-oxopyrimidine (R04639, EC 3.5.4.16). Catalysed by GTP cyclohydrolase IA: GCH1.
5) 7,8-Dihydroneopterin 3'-triphosphate <=> 6-Pyruvoyltetrahydropterin. 7,8-Dihydroneopterin 3'-triphosphate <=> 6-Pyruvoyltetrahydropterin + Triphosphate (R04286, EC 4.2.3.12). Catalysed by 6-pyruvoyltetrahydropterin/6-carboxytetrahydropterin synthase: PTS (106495736).
6) 6-Pyruvoyltetrahydropterin <=> Tetrahydrobiopterin. Tetrahydrobiopterin + 2 NADP+ <=> 6-Pyruvoyltetrahydropterin + 2 NADPH + 2 H+ (R08208, EC 1.1.1.153). Catalysed by sepiapterin reductase: SPR (106488422).

[Reaction sequence 23]
1) Pregnenolone <=> 17alpha-Hydroxypregnenolone. Reaction R03783 (106494668), as in step 1 of reaction sequence 18.
2) 17alpha-Hydroxypregnenolone <=> Dehydroepiandrosterone. Reaction R08517 (106494668), as in step 2 of reaction sequence 18.
3) Dehydroepiandrosterone <=> Androstenedione. Reaction R01837 (106497227), as in step 3 of reaction sequence 18.
4) Androstenedione <=> Testosterone. Testosterone + NAD+ <=> Androstenedione + NADH + H+ (R01836, EC 1.1.1.239). Catalysed by 17beta-estradiol 17-dehydrogenase / 3alpha(17beta)-hydroxysteroid dehydrogenase (NAD+): HSD17B2 (106483270). Alternatively: Testosterone + NADP+ <=> Androstenedione + NADPH + H+ (R01838, EC 1.1.1.64). Catalysed by testosterone 17beta-dehydrogenase (NADP+): HSD17B3 (106484155), 106490054.
5) Testosterone <=> Dihydrotestosterone. Dihydrotestosterone + NADP+ <=> Testosterone + NADPH + H+ (R02497, EC 1.3.1.22). Catalysed by 3-oxo-5-alpha-steroid 4-dehydrogenase 1: SRD5A1 (106492345); 3-oxo-5-alpha-steroid 4-dehydrogenase 2: SRD5A2 (106485465); 3-oxo-5-alpha-steroid 4-dehydrogenase 3 / polyprenol reductase: SRD5A3 (106490085).

[Reaction sequence 24]
1) Ammonia <=> Carbamoyl phosphate. 2 ATP + Ammonia + CO2 + H2O <=> 2 ADP + Orthophosphate + Carbamoyl phosphate (R00149, EC 6.3.4.16). Catalysed by carbamoyl-phosphate synthase (ammonia): CPS1 (106492382).
2) Carbamoyl phosphate + L-Ornithine <=> L-Citrulline. Carbamoyl phosphate + L-Ornithine <=> Orthophosphate + L-Citrulline (R01398, EC 2.1.3.3). Catalysed by ornithine carbamoyltransferase: OTC (106483701).
3) L-Citrulline + L-Aspartate <=> N-(L-Arginino)succinate. ATP + L-Citrulline + L-Aspartate <=> AMP + Diphosphate + N-(L-Arginino)succinate (R01954, EC 6.3.4.5). Catalysed by argininosuccinate synthase: ASS1 (106486061).
4) N-(L-Arginino)succinate <=> L-Arginine + Fumarate. N-(L-Arginino)succinate <=> Fumarate + L-Arginine (R01086, EC 4.3.2.1). Catalysed by argininosuccinate lyase: 106495345, 106495346.
5) L-Arginine <=> L-Ornithine + Urea. L-Arginine + H2O <=> L-Ornithine + Urea (R00551, EC 3.5.3.1). Catalysed by arginase: ARG2 (106498083).

[Reaction sequence 25]
1) IMP <=> Xanthosine 5'-phosphate. IMP + NAD+ + H2O <=> Xanthosine 5'-phosphate + NADH + H+ (R01130, EC 1.1.1.205). Catalysed by IMP dehydrogenase: IMPDH2 (106489413).
2) Xanthosine 5'-phosphate <=> GMP. ATP + Xanthosine 5'-phosphate + Ammonia <=> AMP + Diphosphate + GMP (R01230, EC 6.3.5.2). Catalysed by GMP synthase (glutamine-hydrolysing): GMPS (106497087). Alternatively: ATP + Xanthosine 5'-phosphate + L-Glutamine + H2O <=> AMP + Diphosphate + GMP + L-Glutamate (R01231, EC 6.3.5.2). Catalysed by GMP synthase (glutamine-hydrolysing): GMPS.
3) GMP <=> GDP. ATP + GMP <=> ADP + GDP (R00332, EC 2.7.4.8). Catalysed by guanylate kinase: GUK1 (106482084).
4) GDP <=> GTP. ATP + GDP <=> ADP + GTP (R00330, EC 2.7.4.6). Catalysed by nucleoside-diphosphate kinase: NME7, NME2, 106493142, NME6, NME3, NME4; adenylate/nucleoside-diphosphate kinase: AK9.

[Reaction sequence 26]
1) UMP <=> UDP. ATP + UMP <=> ADP + UDP (R00158, EC 2.7.4.14). Catalysed by UMP-CMP kinase: CMPK1 (106489275); UMP-CMP kinase 2, mitochondrial: CMPK2 (106494719).
2) UDP <=> UTP. ATP + UDP <=> ADP + UTP (R00156, EC 2.7.4.6). Catalysed by nucleoside-diphosphate kinase: NME7, NME2, 106493142, NME6, NME3, NME4; adenylate/nucleoside-diphosphate kinase: AK9.
3) UTP <=> CTP. ATP + UTP + Ammonia <=> ADP + Orthophosphate + CTP (R00571, EC 6.3.4.2). Catalysed by CTP synthase: CTPS1 (106484727), CTPS2 (106491931). Alternatively: ATP + UTP + L-Glutamine + H2O <=> ADP + Orthophosphate + CTP + L-Glutamate (R00573, EC 6.3.4.2). Catalysed by CTP synthase: CTPS1, CTPS2.
4) CTP <=> CDP. ATP + CDP <=> ADP + CTP (R00570, EC 2.7.4.6). Catalysed by nucleoside-diphosphate kinase: NME7, NME2, 106493142, NME6, NME3, NME4; adenylate/nucleoside-diphosphate kinase: AK9.

[Reaction sequence 27]
1) Tetrahydrofolate <=> 5,10-Methylenetetrahydrofolate. 5,10-Methylenetetrahydrofolate + Glycine + H2O <=> Tetrahydrofolate + L-Serine (R00945, EC 2.1.2.1). Catalysed by glycine hydroxymethyltransferase: 106482144, 106492927, 106492931.
2) 5,10-Methylenetetrahydrofolate <=> 5,10-Methenyltetrahydrofolate. 5,10-Methylenetetrahydrofolate + NADP+ <=> 5,10-Methenyltetrahydrofolate + NADPH (R01220, EC 1.5.1.5). Catalysed by methylenetetrahydrofolate dehydrogenase (NADP+) / methenyltetrahydrofolate cyclohydrolase / formyltetrahydrofolate synthetase: MTHFD1 (106483010). Alternatively: 5,10-Methylenetetrahydrofolate + NAD+ <=> 5,10-Methenyltetrahydrofolate + NADH (R01218, EC 1.5.1.15). Catalysed by methylenetetrahydrofolate dehydrogenase(NAD+) / 5,10-methenyltetrahydrofolate cyclohydrolase: MTHFD2 (106484145), 106491799.
3) 5,10-Methenyltetrahydrofolate <=> 10-Formyltetrahydrofolate. 5,10-Methenyltetrahydrofolate + H2O <=> 10-Formyltetrahydrofolate + H+ (R01655, EC 3.5.4.9). Catalysed by methylenetetrahydrofolate dehydrogenase (NADP+) / methenyltetrahydrofolate cyclohydrolase / formyltetrahydrofolate synthetase: MTHFD1; methylenetetrahydrofolate dehydrogenase(NAD+) / 5,10-methenyltetrahydrofolate cyclohydrolase: MTHFD2, 106491799.
4) 10-Formyltetrahydrofolate <=> Tetrahydrofolate. Tetrahydrofolate + Formate + ATP <=> ADP + Orthophosphate + 10-Formyltetrahydrofolate (R00943, EC 6.3.4.3). Catalysed by methylenetetrahydrofolate dehydrogenase (NADP+) / methenyltetrahydrofolate cyclohydrolase / formyltetrahydrofolate synthetase: MTHFD1; monofunctional C1-tetrahydrofolate synthase, mitochondrial: MTHFD1L (106496896).

[Reaction sequence 28]
1) Palmitoyl-CoA <=> 3-Dehydrosphinganine. Palmitoyl-CoA + L-Serine <=> 3-Dehydrosphinganine + CoA + CO2 (R01281, EC 2.3.1.50). Catalysed by serine palmitoyltransferase: SPTLC2 (106482896), SPTLC3 (106498787), SPTLC1 (106499356).
2) 3-Dehydrosphinganine <=> Sphinganine. Sphinganine + NADP+ <=> 3-Dehydrosphinganine + NADPH + H+ (R02978, EC 1.1.1.102). Catalysed by 3-dehydrosphinganine reductase: KDSR (106500220).
3) Sphinganine <=> Dihydroceramide. Acyl-CoA + Sphinganine <=> CoA + Dihydroceramide (R06517, EC 2.3.1.291, 2.3.1.297, 2.3.1.298). Catalysed by sphingoid base N-palmitoyltransferase: CERS6 (106499105), CERS5 (106499436); very-long-chain ceramide synthase: CERS2 (106495414), CERS4 (106497727); very-long-chain ceramide synthase / ultra-long-chain ceramide synthase: CERS3 (106495821).
4) Dihydroceramide <=> N-Acylsphingosine. Dihydroceramide + 2 Ferrocytochrome b5 + Oxygen + 2 H+ <=> N-Acylsphingosine + 2 Ferricytochrome b5 + 2 H2O (R06519, EC 1.14.19.17). Catalysed by sphingolipid 4-desaturase/C4-monooxygenase: DEGS1 (106482702), DEGS2 (106482961).
5) N-Acylsphingosine <=> Sphingosine. N-Acylsphingosine + H2O <=> Fatty acid + Sphingosine (R01494, EC 3.5.1.23). Catalysed by alkaline ceramidase: ACER2 (106489106), ACER1 (106491134); acid ceramidase: ASAH1 (106490075); neutral ceramidase: ASAH2 (106489032).

[Reaction sequence 29 (genes listed for only part of it)]
1) Keratan sulfate <=> (Gal)2 (GlcNAc)2 (S)3. Reaction R07805. No gene is listed for this step.
2) (Gal)2 (GlcNAc)2 (S)3 <=> (Gal)2 (GlcNAc)2 (S)2. G01945 + H2O <=> G01977 + Sulfate (R07806, EC 3.1.6.4). Catalysed by N-acetylgalactosamine-6-sulfatase: GALNS (106491425).
3) (Gal)2 (GlcNAc)2 (S)2 <=> (Gal)1 (GlcNAc)2 (S)2. G01977 + H2O <=> G13073 + D-Galactose (R07807, EC 3.2.1.23). Catalysed by beta-galactosidase: GLB1 (106488991).
4) (Gal)1 (GlcNAc)2 (S)2 <=> (Gal)1 (GlcNAc)2 (S)1. G13073 + H2O <=> G13074 + Sulfate (R07808, EC 3.1.6.14). Catalysed by N-acetylglucosamine-6-sulfatase: GNS.
5) (Gal)1 (GlcNAc)2 (S)1 <=> (Gal)1 (GlcNAc)1 (S)1. G13074 + H2O <=> G01391 + N-Acetyl-D-glucosamine (R07809, EC 3.2.1.52). Catalysed by hexosaminidase: HEXA (106486111), 106496006.
  Alternative to steps 4-5: (Gal)1 (GlcNAc)2 (S)2 <=> (Gal)1 (GlcNAc)1 (S)1. G13073 + H2O <=> G01391 + N-Acetyl-D-glucosamine 6-sulfate (R07810, EC 3.2.1.52). Catalysed by hexosaminidase: HEXA, 106496006.

[Reaction sequence 30]
1) GMP <=> Guanosine. GMP + H2O <=> Guanosine + Orthophosphate (R01227, EC 3.1.3.5). Catalysed by 5'-nucleotidase: NT5C, NT5M, NT5C1A, NT5C2, 106494751, 106497037; 5'-nucleotidase: NT5E.
2) Guanosine <=> Guanine. Guanosine + Orthophosphate <=> Guanine + alpha-D-Ribose 1-phosphate (R02147, EC 2.4.2.1). Catalysed by purine-nucleoside phosphorylase: PNP; purine-nucleoside/S-methyl-5'-thioadenosine phosphorylase / adenosine deaminase: LACC1.

The pathway described above: Metabolic pathways - Apteryx mantelli mantelli (North Island brown kiwi)
KEGG pathway aam01100
